sucrose biosynthesis III in Acutalibacter muris
Subsystem of KB18 (AGStecher/OMM12-Resource), a genome-scale metabolic model of Acutalibacter muris. It holds 4 reactions and 1 gene.

- D-glucose-6-phosphate <=> D-fructose-6-phosphate in the cytosol. D-glucose-6-phosphate aldose-ketose-isomerase (EC 5.3.1.9), encoded by QQR29213_1. KEGG R00771; MetaNetX MNXR106678.
- beta-D-Glucose 6-phosphate <=> D-fructose-6-phosphate in the cytosol. beta-D-Glucose 6-phosphate ketol-isomerase (EC 5.3.1.9), encoded by QQR29213_1.
- D-glucose-6-phosphate <=> beta-D-Glucose 6-phosphate in the cytosol. alpha-D-Glucose 6-phosphate ketol-isomerase (EC 5.3.1.9), encoded by QQR29213_1.
- 6-O-phosphonato-alpha-D-glucopyranose <=> 6-O-phosphonato-beta-D-fructofuranose in the cytosol. alpha-D-Glucose 6-phosphate ketol-isomerase (EC 5.3.1.9), encoded by QQR29213_1.